One subsystem of AGORA2 Streptococcus mutans G123, a genome-scale metabolic model of Streptococcus mutans G123, version 2.01: 11 reactions and 17 genes.

1. 6-phospho-beta-galactosidase, EC 3.2.1.85
   H2O + Lactose 6-phosphate <=> 6-Phospho-D-galactose + D-glucose  (cytosol)

2. 6-phospho-beta-galactosidase, EC 3.2.1.85
   H2O + Lactose 6-phosphate <=> 6-Phospho-D-galactose + beta D-glucose  (cytosol)
   Genes: SMU61_RS07230 or WP_002263058.1

3. galactose-6-phosphate isomerase, EC 5.3.1.26
   6-Phospho-D-galactose <=> D-Tagatose 6-phosphate  (cytosol)
   Genes: SMU61_RS07185 or SMU61_RS07190

4. 2-dehydro-3-deoxy-6-phosphogalactonate aldolase, EC 4.1.2.21
   2-Dehydro-3-deoxy-D-galactonate 6-phosphate <=> Glyceraldehyde 3-phosphate + Pyruvate  (cytosol)
   Genes: WP_002269945.1 or SMU61_RS05950

5. Tagatose-bisphosphate aldolase, EC 4.1.2.40
   D-Tagatose 1,6-biphosphate <=> Dihydroxyacetone phosphate + Glyceraldehyde 3-phosphate  (cytosol)
   Genes: SMU61_RS06120 or SMU61_RS07200

6. Galactokinase, EC 2.7.1.6
   ATP + D-Galactose => ADP + D-galactopyranose 1-phosphate + H+  (cytosol)
   Genes: WP_002283307.1 or SMU61_RS01795

7. Galactose-1-Phosphate Uridylyltransferase, EC 2.7.7.10, 2.7.7.64
   D-galactopyranose 1-phosphate + H+ + UTP <=> Diphosphate + UDP-D-galactose(2-)  (cytosol)
   Genes: SMU61_RS01800 or WP_002267855.1

8. UDPglucose 4-Epimerase, EC 5.1.3.2
   UDPglucose <=> UDP-D-galactose(2-)  (cytosol)
   Genes: SMU61_RS01805 or SMU61_RS02920

9. UDPglucose-Hexose-1-Phosphate Uridylyltransferase, EC 2.7.7.12
   D-galactopyranose 1-phosphate + UDPglucose <=> D-Glucose 1-phosphate + UDP-D-galactose(2-)  (cytosol)

10. UTP-Glucose-1-Phosphate Uridylyltransferase, EC 2.7.7.9
   D-Glucose 1-phosphate + H+ + UTP <=> Diphosphate + UDPglucose  (cytosol)
   Genes: galU [WP_002262524.1] or SMU61_RS03755

11. 1,4-Lactone hydroxyacylhydrolase
   1,4-Lactone + H2O <=> 4-Hydroxyacid + H+  (cytosol)
   Genes: WP_002283139.1

Subsystem: Galactose metabolism